output_orthofinder_from_ec042 (PaulineGHG/aucomana): L-ascorbate degradation I (bacterial, anaerobic)
Organism: an organism or community that the file does not name
3 reactions and 5 genes.

- H+ + 3-dehydro-L-gulonate 6-phosphate → L-xylulose 5-phosphate + CO2 in the cytosol. 3-keto-L-gulonate-6-phosphate decarboxylase, encoded by UTI89_C4125.
- L-xylulose 5-phosphate → L-ribulose 5-phosphate in the cytosol. putative L-ribulose-5-phosphate 3-epimerase, encoded by UTI89_C4126.
- L-ribulose 5-phosphate ⇌ D-xylulose 5-phosphate in the cytosol. L-ribulose-5-phosphate 4-epimerase (L-ascorbate utilization protein F), encoded by (UTI89_C4127) or (UTI89_C4798) or (UTI89_C0066).